De Novo Triacylglycerol Biosynthesis TG(14:1(9Z)/24:0/22:6(4Z,7Z,10Z,13Z,16Z,19Z)) (SMP0135057, PW136725)

Organism: Mus musculus
Category: Metabolite Pathway / Metabolic
Propagated by homology from PW021653

Summary
A triglyceride (TG, triacylglycerol, TAG, or triacylglyceride) is an ester derived from glycerol and three fatty acids. Triglycerides are the main constituents of body fat in humans and other animals, as well as vegetable fat. They are also present in the blood to enable the bidirectional transference of adipose fat and blood glucose from the liver, and are a major component of human skin oils. (Wikipedia) De novo biosynthesis of triglycerides is also known as the phosphatidic acid pathway, and it is mainly associated with the liver and adipose tissue. All membrane-localized enzymes are coloured dark green in the image. First, dihydroxyacetone phosphate (or glycerone phosphate) from glycolysis is used by the cytosolic enzyme glycerol-3-phosphate dehydrogenase [NAD(+)] to synthesize sn-glycerol 3-phosphate. Second, the mitochondrial outer membrane enzyme glycerol-3-phosphate acyltransferase esterifies an acyl-group to the sn-1 position of sn-glycerol 3-phosphate to form 1-acyl-sn-glycerol 3-phosphate (lysophosphatidic acid or LPA). The next three steps are localized to the endoplasmic reticulum membrane. The enzyme 1-acyl-sn-glycerol-3-phosphate acyltransferase converts LPA into phosphatidic acid (1,2-diacyl-sn-glycerol 3-phosphate) by esterifying an acyl-group to the sn-2 position of the glycerol backbone. Next, magnesium-dependent phosphatidate phosphatase catalyzes the conversion of phosphatidic acid into diacylglycerol. Last, the enzyme diacylglycerol O-acyltransferase synthesizes triacylglycerol from diacylglycerol and a fatty acyl-CoA.

Reactions among these elements
1. Dihydroxyacetone phosphate + NADH => Glycerol 3-phosphate + NAD; catalysed by Glycerol-3-phosphate dehydrogenase [NAD(+)], cytoplasmic (Gpd1)
2. Myristoleoyl-CoA + Glycerol 3-phosphate => Coenzyme A + LysoPA(14:1(9Z)/0:0); catalysed by Glycerol-3-phosphate acyltransferase (Gpam)
3. LysoPA(14:1(9Z)/0:0) + Tetracosanoyl-CoA   => Coenzyme A + PA(14:1(9Z)/24:0); catalysed by 1-Acyl-sn-glycerol-3-phosphate acyltransferase (Agpat2)
4. PA(14:1(9Z)/24:0) + Water => DG(14:1(9Z)/24:0/0:0) + Phosphate; catalysed by Phosphatidate phosphatase (Lpin1)
5. DG(14:1(9Z)/24:0/0:0) + Docosahexaenoyl-CoA => TG(14:1(9Z)/24:0/22:6(4Z,7Z,10Z,13Z,16Z,19Z)) + Coenzyme A; catalysed by Diacylglycerol O-acyltransferase

Proteins
Glycerol-3-phosphate dehydrogenase [NAD(+)], cytoplasmic (Gpd1, P13707); Glycerol-3-phosphate dehydrogenase [NAD(+)], cytoplasmic (Gpd1, Q5DTS5); Glycerol-3-phosphate acyltransferase; 1-acyl-sn-glycerol-3-phosphate acyltransferase

Genes in the diagram
Gpam, Agpat1, Lpin1, Dgat1

Metabolites
Coenzyme A; DG(14:1(9Z)/24:0/0:0); Dihydroxyacetone phosphate; Docosahexaenoyl-CoA; Glycerol 3-phosphate; Hydrogen Ion; LysoPA(14:1(9Z)/0:0); Myristoleoyl-CoA; NAD; NADH; PA(14:1(9Z)/24:0); Phosphate; Tetracosanoyl-CoA  ; TG(14:1(9Z)/24:0/22:6(4Z,7Z,10Z,13Z,16Z,19Z)); Water

References
PMID 3027100, PMID 3755721, PMID 3015943, PMID 1721057, PMID 16682971, PMID 16141072, PMID 9299423, PMID 14656967, PMID 15367102, PMID 11792863, PMID 11138012, PMID 9789033